Nucleotide Metabolism in an organism or community that the file does not name
Subsystem of NP_bin_8_pep (JianfengLiu1/Biohydrogen_GEMs_iMeta), a genome-scale metabolic model of an organism or community that the file does not name. It holds 34 reactions and 10 genes.
The model file names no subsystems; reactions are grouped by the subsystem or pathway that their identifiers have in BiGG, VMH, KEGG or MetaCyc, so a group may be only a fragment of its pathway.

1. Adenylate kinase (Inorganic triphosphate), EC 2.7.4.3
   AMP + Inorganic triphosphate ⇌ ADP + Diphosphate  (cytosol)
   Genes: NP_bin_8_GM000980

2. NCAIR synthetase and NCAIR mutase
   5-amino-1-(5-phospho-D-ribosyl)imidazole + ATP + Bicarbonate → 5-amino-1-(5-phospho-D-ribosyl)imidazole-4-carboxylate + ADP + H+ + Phosphate  (cytosol)
   Genes: NP_bin_8_GM000977

3. DTTP cytidine 5'-phosphotransferase
   Cytidine + DTTP ⇌ CMP + DTDP + H+  (cytosol)
   Genes: NP_bin_8_GM000935

4. CMP deaminase, EC 3.5.4.12
   CMP + H2O + H+ → Ammonium + UMP  (cytosol)
   Genes: NP_bin_8_GM000032

5. CTP synthase  NH3, EC 6.3.4.2
   ATP + Ammonium + UTP → ADP + CTP + 2 H+ + Phosphate  (cytosol)

6. Cytidine kinase (ATP)
   ATP + Cytidine → ADP + CMP + H+  (cytosol)
   Genes: NP_bin_8_GM000935

7. Cytidine kinase (GTP)
   Cytidine + GTP → CMP + GDP + H+  (cytosol)
   Genes: NP_bin_8_GM000935

8. Cytidylate kinase (dCMP,dGTP)
   Cytidine + DGTP ⇌ CMP + DGDP + H+  (cytosol)
   Genes: NP_bin_8_GM000935

9. DATP cytidine 5'-phosphotransferase
   Cytidine + DATP → CMP + DADP + H+  (cytosol)
   Genes: NP_bin_8_GM000935

10. Deoxyadenosine kinase
   ATP + Deoxyadenosine → ADP + DAMP + H+  (cytosol)
   Genes: NP_bin_8_GM000355

11. DATP uridine 5'-phosphotransferase
   DATP + Uridine → DADP + UMP + H+  (cytosol)
   Genes: NP_bin_8_GM000935

12. DCTP cytidine 5'-phosphotransferase
   Cytidine + DCTP → CMP + DCDP + H+  (cytosol)
   Genes: NP_bin_8_GM000935

13. ATP deoxyguanosine 5'-phosphotransferase
   ATP + Deoxyguanosine → ADP + DGMP + H+  (cytosol)
   Genes: NP_bin_8_GM000355

14. DGTP uridine 5'-phosphotransferase
   DGTP + Uridine → DGDP + UMP + H+  (cytosol)
   Genes: NP_bin_8_GM000935

15. DTTP uridine 5'-phosphotransferase
   DTTP + Uridine → DTDP + UMP + H+  (cytosol)
   Genes: NP_bin_8_GM000935

16. DUTP cytidine 5'-phosphotransferase
   Cytidine + DUTP → CMP + DUDP + H+  (cytosol)
   Genes: NP_bin_8_GM000935

17. DUTP uridine 5'-phosphotransferase
   DUTP + Uridine → DUDP + UMP + H+  (cytosol)
   Genes: NP_bin_8_GM000935

18. 5-Methylcytosine aminohydrolase, EC 3.5.4.1
   5-Methylcytosine + H2O + H+ → Ammonium + Thymine  (cytosol)
   Genes: NP_bin_8_GM000248 or NP_bin_8_GM001245

19. Nucleoside triphosphate pyrophosphorylase (ditp)
   DITP(4-) + H2O → DIMP C10H12N4O7P + Diphosphate + H+  (cytosol)
   Genes: NP_bin_8_GM000345

20. Nucleoside triphosphate pyrophosphorylase (xtp)
   H2O + XTP → Diphosphate + Xanthosine 5'-phosphate + H+  (cytosol)
   Genes: NP_bin_8_GM000345

21. Nucleoside triphosphate pyrophosphorylase (dgtp)
   DGTP + H2O → DGMP + Diphosphate + H+  (cytosol)
   Genes: NP_bin_8_GM000345

22. Nucleoside triphosphate pyrophosphorylase (gtp)
   GTP + H2O → GMP + Diphosphate + H+  (cytosol)
   Genes: NP_bin_8_GM000345

23. Nucleoside triphosphate pyrophosphorylase (utp)
   H2O + UTP → Diphosphate + UMP + H+  (cytosol)
   Genes: NP_bin_8_GM000345

24. Nucleoside triphosphate pyrophosphorylase (itp)
   H2O + ITP → IMP + Diphosphate + H+  (cytosol)
   Genes: NP_bin_8_GM000345

25. Thymidine kinase (ATP:thymidine)
   ATP + Thymidine → ADP + DTMP + H+  (cytosol)
   Genes: NP_bin_8_GM000341

26. UTP cytidine 5'-phosphotransferase
   Cytidine + UTP → CMP + UDP + H+  (cytosol)
   Genes: NP_bin_8_GM000935

27. DCTP uridine 5'-phosphotransferase
   DCTP + Uridine → DCDP + UMP + H+  (cytosol)
   Genes: NP_bin_8_GM000935

28. UTP uridine 5'-phosphotransferase
   Uridine + UTP → UDP + UMP + H+  (cytosol)
   Genes: NP_bin_8_GM000935

29. Uridine kinase (ATP:Uridine)
   ATP + Uridine → ADP + UMP + H+  (cytosol)
   Genes: NP_bin_8_GM000935

30. Uridine kinase (GTP:Uridine)
   GTP + Uridine → GDP + UMP + H+  (cytosol)
   Genes: NP_bin_8_GM000935

31. Uridine kinase (ITP:Uridine)
   ITP + Uridine → IDP + UMP + H+  (cytosol)
   Genes: NP_bin_8_GM000935

32. ITP cytidine 5'-phosphotransferase
   Cytidine + ITP → CMP + IDP + H+  (cytosol)
   Genes: NP_bin_8_GM000808

33. Deoxyuridine kinase (ATP:Deoxyuridine)
   ATP + Deoxyuridine → ADP + DUMP + H+  (cytosol)
   Genes: NP_bin_8_GM000341

34. 5'-nucleotidase (dUMP)
   DUMP + H2O → Deoxyuridine + Phosphate  (cytosol)
   Genes: NP_bin_8_GM000341

Genes: NP_bin_8_GM000980, NP_bin_8_GM000977, NP_bin_8_GM000935, NP_bin_8_GM000032, NP_bin_8_GM000355, NP_bin_8_GM000341, NP_bin_8_GM000248, NP_bin_8_GM001245, NP_bin_8_GM000345, NP_bin_8_GM000808